Cardiolipin Biosynthesis CL(16:1(9Z)/18:0/20:2(11Z,14Z)/18:2(9Z,12Z)) (SMP0209929)

Organism: Homo sapiens
Category: Metabolite Pathway / Metabolic

Summary:
Cardiolipin (CL) is an important component of the inner mitochondrial membrane where it constitutes about 20% of the total lipid composition. It is essential for the optimal function of numerous enzymes that are involved in mitochondrial energy metabolism (Wikipedia). Cardiolipin biosynthesis occurs mainly in the mitochondria, but there also exists an alternative synthesis route for CDP-diacylglycerol that takes place in the endoplasmic reticulum. This second route may supplement this pathway. All membrane-localized enzymes are coloured dark green in the image. First, dihydroxyacetone phosphate (or glycerone phosphate) from glycolysis is used by the cytosolic enzyme glycerol-3-phosphate dehydrogenase [NAD(+)] to synthesize sn-glycerol 3-phosphate. Second, the mitochondrial outer membrane enzyme glycerol-3-phosphate acyltransferase esterifies an acyl-group to the sn-1 position of sn-glycerol 3-phosphate to form 1-acyl-sn-glycerol 3-phosphate (lysophosphatidic acid or LPA). Third, the enzyme 1-acyl-sn-glycerol-3-phosphate acyltransferase converts LPA into phosphatidic acid (PA or 1,2-diacyl-sn-glycerol 3-phosphate) by esterifying an acyl-group to the sn-2 position of the glycerol backbone. PA is then transferred to the inner mitochondrial membrane to continue cardiolipin synthesis. Fourth, magnesium-dependent phosphatidate cytidylyltransferase catalyzes the conversion of PA into CDP-diacylglycerol. Fifth, CDP-diacylglycerol--glycerol-3-phosphate 3-phosphatidyltransferase synthesizes phosphatidylglycerophosphate (PGP). Sixth, phosphatidylglycerophosphatase and protein-tyrosine phosphatase dephosphorylates PGP to form phosphatidylglycerol (PG). Last, cardiolipin synthase catalyzes the synthesis of cardiolipin by transferring a phosphatidyl group from a second CDP-diacylglycerol to PG. It requires a divalent metal cation cofactor.

References:
PMID 16678169, PMID 21173190, PMID 22409430, PMID 18238778, PMID 16460752, PMID 24549054, PMID 7772607, PMID 14702039, PMID 17974005